One subsystem of target_model_Cluster07_nrps (kaist-sbml/gem), a genome-scale metabolic model of an organism or community that the file does not name: 194 reactions and 18 genes (part 1 of 2).

1. acyl-(acyl carrier protein):phosphate acyltransferase (C14:0)
   Phosphate + H+ + Myristoyl-ACP (n-C14:0ACP) -> Tetradecanoyl-phosphate (n-C14:0) + acyl carrier protein  (cytoplasm)

2. acyl-phosphate:glycerol-3-phosphate acyltransferase (C14:0)
   Glycerol 3-phosphate + Tetradecanoyl-phosphate (n-C14:0) -> 1-tetradecanoyl-sn-glycerol 3-phosphate + Phosphate + H+  (cytoplasm)

3. 1-tetradecanoyl-sn-glycerol 3-phosphate O-acyltransferase (n-C14:0), EC 2.3.1.51
   Myristoyl-ACP (n-C14:0ACP) + 1-tetradecanoyl-sn-glycerol 3-phosphate -> acyl carrier protein + 1,2-ditetradecanoyl-sn-glycerol 3-phosphate  (cytoplasm)
   Genes: SCO0920 or XNR_RS00425 or XNR_RS23565 or XNR_RS26180 or XNR_RS27655 or XNR_RS23565 or XNR_RS26180 or XNR_RS27655

4. CDP-diacylglycerol synthetase (n-C14:0), EC 2.7.7.41
   CTP + H+ + 1,2-ditetradecanoyl-sn-glycerol 3-phosphate -> Diphosphate + CDP-1,2-ditetradecanoylglycerol  (cytoplasm)
   Genes: XNR_RS05940

5. cardiolipin synthase II (n-C14:0)
   Phosphatidylglycerol (ditetradecanoyl, n-C14:0) + CDP-1,2-ditetradecanoylglycerol -> cardiolipin (tetratetradecanoyl, n-C14:0) + CMP + H+  (cytoplasm)
   Genes: XNR_RS27050

6. cardiolipin synthase (n-C14:0)
   2 Phosphatidylglycerol (ditetradecanoyl, n-C14:0) <-> cardiolipin (tetratetradecanoyl, n-C14:0) + Glycerol  (cytoplasm)
   Genes: XNR_RS23150

7. cardiolipin synthase (n-C12:0)
   2 Phosphatidylglycerol (didodecanoyl, n-C12:0) <-> Glycerol + cardiolipin (tetradodecanoyl, n-C12:0)  (cytoplasm)
   Genes: XNR_RS23150

8. cardiolipin synthase (n-C14:1)
   2 Phosphatidylglycerol (ditetradec-7-enoyl, n-C14:1) <-> cardiolipin (tetratetradec-7-enoyl, n-C14:1) + Glycerol  (cytoplasm)
   Genes: XNR_RS23150

9. cardiolipin synthase (n-C15:0)
   2 Phosphatidylglycerol (dipentadecanoyl, n-C15:0) <-> Glycerol + cardiolipin (tetrapentadecanoyl, n-C15:0)  (cytoplasm)
   Genes: XNR_RS23150

10. cardiolipin synthase (n-C16:0)
   2 Phosphatidylglycerol (dihexadecanoyl, n-C16:0) <-> Glycerol + cardiolipin (tetrahexadecanoyl, n-C16:0)  (cytoplasm)
   Genes: XNR_RS23150

11. cardiolipin synthase (n-C16:1)
   2 Phosphatidylglycerol (dihexadec-9-enoyl, n-C16:1) <-> Glycerol + cardiolipin (tetrahexadec-9-enoyl, n-C16:1)  (cytoplasm)
   Genes: XNR_RS23150

12. cardiolipin synthase (n-C17:0)
   2 Phosphatidylglycerol (diheptadecanoyl, n-C17:0) <-> cardiolipin (tetraheptadecanoyl, n-C17:0) + Glycerol  (cytoplasm)
   Genes: XNR_RS23150

13. cardiolipin synthase (n-C18:0)
   2 Phosphatidylglycerol (dioctadecanoyl, n-C18:0) <-> cardiolipin (tetraoctadecanoyl, n-C18:0) + Glycerol  (cytoplasm)
   Genes: XNR_RS23150

14. cardiolipin synthase (n-C18:1)
   2 Phosphatidylglycerol (dioctadec-11-enoyl, n-C18:1) <-> Glycerol + cardiolipin (tetraoctadec-11-enoyl, n-C18:1)  (cytoplasm)
   Genes: XNR_RS23150

15. cardiolipin synthase (ante-iso-C15:0)
   2 Phosphatidylglycerol (diante-isopentadecanoyl, ante-iso-C15:0) <-> cardiolipin (ante-isotetrapentadecanoyl, ante-iso-C15:0) + Glycerol  (cytoplasm)
   Genes: XNR_RS23150

16. cardiolipin synthase (ante-iso-C17:0)
   2 Phosphatidylglycerol (diante-isoheptadecanoyl, ante-iso-C17:0) <-> Glycerol + cardiolipin (ante-isotetraheptadecanoyl, ante-iso-C17:0)  (cytoplasm)
   Genes: XNR_RS23150

17. cardiolipin synthase (iso-C14:0)
   2 Phosphatidylglycerol (diisotetradecanoyl, iso-C14:0) <-> Glycerol + cardiolipin (isotetratetradecanoyl, iso-C14:0)  (cytoplasm)
   Genes: XNR_RS23150

18. cardiolipin synthase (iso-C15:0)
   2 Phosphatidylglycerol (diisopentadecanoyl, iso-C15:0) <-> cardiolipin (isotetrapentadecanoyl, iso-C15:0) + Glycerol  (cytoplasm)
   Genes: XNR_RS23150

19. cardiolipin synthase (iso-C16:0)
   2 Phosphatidylglycerol (diisohexadecanoyl, iso-C16:0) <-> Glycerol + cardiolipin (isotetrahexadecanoyl, iso-C16:0)  (cytoplasm)
   Genes: XNR_RS23150

20. cardiolipin synthase (iso-C17:0)
   2 Phosphatidylglycerol (diisoheptadecanoyl, iso-C17:0) <-> Glycerol + cardiolipin (isotetraheptadecanoyl, iso-C17:0)  (cytoplasm)
   Genes: XNR_RS23150

21. cardiolipin synthase (iso-C18:0)
   2 Phosphatidylglycerol (diisooctadecanoyl, iso-C18:0) <-> cardiolipin (isotetraoctadecanoyl, iso-C18:0) + Glycerol  (cytoplasm)
   Genes: XNR_RS23150

22. Phosphatidylglycerol synthase (n-C14:0)
   Glycerol 3-phosphate + CDP-1,2-ditetradecanoylglycerol -> Phosphatidylglycerophosphate (ditetradecanoyl, n-C14:0) + CMP + H+  (cytoplasm)
   Genes: XNR_RS05505

23. Phosphatidylinositol synthase (n-C14:0)
   CDP-1,2-ditetradecanoylglycerol + myo-Inositol -> CMP + H+ + phosphatidylinositol (ditetradecanoyl, n-C14:0)  (cytoplasm)
   Genes: XNR_RS26400

24. Phosphatidylserine syntase (n-C14:0)
   L-Serine + CDP-1,2-ditetradecanoylglycerol -> H+ + phosphatidylserine (ditetradecanoyl, n-C14:0) + CMP  (cytoplasm)
   Genes: XNR_RS17560 or XNR_RS02275

25. Phosphatidylserine decarboxylase (n-C14:0)
   phosphatidylserine (ditetradecanoyl, n-C14:0) + H+ -> CO2 + phosphatidylethanolamine (ditetradecanoyl, n-C14:0)  (cytoplasm)
   Genes: XNR_RS02270

26. Phosphatidate phosphatase (n-C14:0)
   H2O + 1,2-ditetradecanoyl-sn-glycerol 3-phosphate -> Phosphate + 1,2-Diacyl-sn-glycerol (ditetradecanoyl, n-C14:0)  (cytoplasm)

27. Triacylglycerol synthase (n-C14:0)
   Myristoyl-ACP (n-C14:0ACP) + 1,2-Diacyl-sn-glycerol (ditetradecanoyl, n-C14:0) -> Triacylglycerol (tritetradecanoyl, n-C14:0) + acyl carrier protein  (cytoplasm)

28. acylphosphatase (C14:0)
   Tetradecanoyl-phosphate (n-C14:0) + H2O -> Phosphate + 2 H+ + tetradecanoate (n-C14:0)  (cytoplasm)
   Genes: XNR_RS06110

29. acyl-(acyl carrier protein):phosphate acyltransferase (C15:0)
   H+ + Pentadecanoyl-ACP (n-C15:0ACP) + Phosphate -> Pentadecanoyl-phosphate (n-C15:0) + acyl carrier protein  (cytoplasm)

30. acyl-phosphate:glycerol-3-phosphate acyltransferase (C15:0)
   Glycerol 3-phosphate + Pentadecanoyl-phosphate (n-C15:0) -> 1-pentadecanoyl-sn-glycerol 3-phosphate + Phosphate + H+  (cytoplasm)

31. 1-pentadecanoyl-sn-glycerol 3-phosphate O-acyltransferase (n-C15:0)
   1-pentadecanoyl-sn-glycerol 3-phosphate + Pentadecanoyl-ACP (n-C15:0ACP) -> 1,2-dipentadecanoyl-sn-glycerol 3-phosphate + acyl carrier protein  (cytoplasm)
   Genes: SCO0920 or XNR_RS00425 or XNR_RS23565 or XNR_RS26180 or XNR_RS27655 or XNR_RS23565 or XNR_RS26180 or XNR_RS27655

32. CDP-diacylglycerol synthetase (n-C15:0)
   H+ + CTP + 1,2-dipentadecanoyl-sn-glycerol 3-phosphate -> Diphosphate + CDP-1,2-dipentadecanoylglycerol  (cytoplasm)
   Genes: XNR_RS05940

33. cardiolipin synthase II (n-C15:0)
   Phosphatidylglycerol (dipentadecanoyl, n-C15:0) + CDP-1,2-dipentadecanoylglycerol -> H+ + cardiolipin (tetrapentadecanoyl, n-C15:0) + CMP  (cytoplasm)
   Genes: XNR_RS27050

34. Phosphatidylglycerol synthase (n-C15:0)
   Glycerol 3-phosphate + CDP-1,2-dipentadecanoylglycerol -> H+ + Phosphatidylglycerophosphate (dipentadecanoyl, n-C15:0) + CMP  (cytoplasm)
   Genes: XNR_RS05505

35. Phosphatidylinositol synthase (n-C15:0)
   CDP-1,2-dipentadecanoylglycerol + myo-Inositol -> CMP + H+ + phosphatidylinositol (dipentadecanoyl, n-C15:0)  (cytoplasm)
   Genes: XNR_RS26400

36. Phosphatidylserine syntase (n-C15:0)
   CDP-1,2-dipentadecanoylglycerol + L-Serine -> phosphatidylserine (dipentadecanoyl, n-C15:0) + H+ + CMP  (cytoplasm)
   Genes: XNR_RS17560 or XNR_RS02275

37. Phosphatidylserine decarboxylase (n-C15:0)
   H+ + phosphatidylserine (dipentadecanoyl, n-C15:0) -> CO2 + phosphatidylethanolamine (dipentadecanoyl, n-C15:0)  (cytoplasm)
   Genes: XNR_RS02270

38. Phosphatidate phosphatase (n-C15:0)
   H2O + 1,2-dipentadecanoyl-sn-glycerol 3-phosphate -> 1,2-Diacyl-sn-glycerol (dipentadecanoyl, n-C15:0) + Phosphate  (cytoplasm)

39. Triacylglycerol synthase (n-C15:0)
   1,2-Diacyl-sn-glycerol (dipentadecanoyl, n-C15:0) + Pentadecanoyl-ACP (n-C15:0ACP) -> Triacylglycerol (tripentadecanoyl, n-C15:0) + acyl carrier protein  (cytoplasm)

40. acylphosphatase (C15:0)
   H2O + Pentadecanoyl-phosphate (n-C15:0) -> 2 H+ + Pentadecanoate (n-C15:0) + Phosphate  (cytoplasm)
   Genes: XNR_RS06110

41. acyl-(acyl carrier protein):phosphate acyltransferase (C16:0)
   Phosphate + H+ + Palmitoyl-ACP (n-C16:0ACP) -> acyl carrier protein + Hexadecanoyl-phosphate (n-C16:0)  (cytoplasm)

42. acyl-phosphate:glycerol-3-phosphate acyltransferase (C16:0)
   Hexadecanoyl-phosphate (n-C16:0) + Glycerol 3-phosphate -> H+ + 1-hexadecanoyl-sn-glycerol 3-phosphate + Phosphate  (cytoplasm)

43. 1-hexadecanoyl-sn-glycerol 3-phosphate O-acyltransferase (n-C16:0), EC 2.3.1.51
   Palmitoyl-ACP (n-C16:0ACP) + 1-hexadecanoyl-sn-glycerol 3-phosphate -> 1,2-dihexadecanoyl-sn-glycerol 3-phosphate + acyl carrier protein  (cytoplasm)
   Genes: SCO0920 or XNR_RS00425 or XNR_RS23565 or XNR_RS26180 or XNR_RS27655 or XNR_RS23565 or XNR_RS26180 or XNR_RS27655

44. CDP-diacylglycerol synthetase (n-C16:0), EC 2.7.7.41
   1,2-dihexadecanoyl-sn-glycerol 3-phosphate + CTP + H+ -> Diphosphate + CDP-1,2-dihexadecanoylglycerol  (cytoplasm)
   Genes: XNR_RS05940

45. cardiolipin synthase II (n-C16:0)
   CDP-1,2-dihexadecanoylglycerol + Phosphatidylglycerol (dihexadecanoyl, n-C16:0) -> H+ + cardiolipin (tetrahexadecanoyl, n-C16:0) + CMP  (cytoplasm)
   Genes: XNR_RS27050

46. Phosphatidylglycerol synthase (n-C16:0), EC 2.7.8.5
   CDP-1,2-dihexadecanoylglycerol + Glycerol 3-phosphate -> Phosphatidylglycerophosphate (dihexadecanoyl, n-C16:0) + H+ + CMP  (cytoplasm)
   Genes: XNR_RS05505

47. Phosphatidylinositol synthase (n-C16:0)
   myo-Inositol + CDP-1,2-dihexadecanoylglycerol -> CMP + H+ + phosphatidylinositol (dihexadecanoyl, n-C16:0)  (cytoplasm)
   Genes: XNR_RS26400

48. Phosphatidylserine syntase (n-C16:0), EC 2.7.8.8
   L-Serine + CDP-1,2-dihexadecanoylglycerol -> H+ + CMP + phosphatidylserine (dihexadecanoyl, n-C16:0)  (cytoplasm)
   Genes: XNR_RS17560 or XNR_RS02275

49. Phosphatidylserine decarboxylase (n-C16:0), EC 4.1.1.65
   H+ + phosphatidylserine (dihexadecanoyl, n-C16:0) -> CO2 + phosphatidylethanolamine (dihexadecanoyl, n-C16:0)  (cytoplasm)
   Genes: XNR_RS02270

50. Phosphatidate phosphatase (n-C16:0), EC 3.1.3.4
   H2O + 1,2-dihexadecanoyl-sn-glycerol 3-phosphate -> 1,2-Diacyl-sn-glycerol (dihexadecanoyl, n-C16:0) + Phosphate  (cytoplasm)

51. Triacylglycerol synthase (n-C16:0)
   Palmitoyl-ACP (n-C16:0ACP) + 1,2-Diacyl-sn-glycerol (dihexadecanoyl, n-C16:0) -> Triacylglycerol (trihexadecanoyl, n-C16:0) + acyl carrier protein  (cytoplasm)

52. acylphosphatase (C16:0)
   H2O + Hexadecanoyl-phosphate (n-C16:0) -> 2 H+ + Phosphate + Hexadecanoate (n-C16:0)  (cytoplasm)
   Genes: XNR_RS06110

53. acyl-(acyl carrier protein):phosphate acyltransferase (C16:1)
   H+ + Phosphate + cis-hexadec-9-enoyl-[acyl-carrier protein] (n-C16:1) -> Hexadecanoyl-phosphate (n-C16:1) + acyl carrier protein  (cytoplasm)

54. acyl-phosphate:glycerol-3-phosphate acyltransferase (C16:1)
   Hexadecanoyl-phosphate (n-C16:1) + Glycerol 3-phosphate -> Phosphate + H+ + 1-hexadec-9-enoyl-sn-glycerol 3-phosphate  (cytoplasm)

55. 1-hexadec-7-enoyl-sn-glycerol 3-phosphate O-acyltransferase (n-C16:1), EC 2.3.1.51
   1-hexadec-9-enoyl-sn-glycerol 3-phosphate + cis-hexadec-9-enoyl-[acyl-carrier protein] (n-C16:1) -> acyl carrier protein + 1,2-dihexadec-9-enoyl-sn-glycerol 3-phosphate  (cytoplasm)
   Genes: SCO0920 or XNR_RS00425 or XNR_RS23565 or XNR_RS26180 or XNR_RS27655 or XNR_RS23565 or XNR_RS26180 or XNR_RS27655

56. CDP-diacylglycerol synthetase (n-C16:1), EC 2.7.7.41
   H+ + 1,2-dihexadec-9-enoyl-sn-glycerol 3-phosphate + CTP -> CDP-1,2-dihexadec-9-enoylglycerol + Diphosphate  (cytoplasm)
   Genes: XNR_RS05940

57. cardiolipin synthase II (n-C16:1)
   CDP-1,2-dihexadec-9-enoylglycerol + Phosphatidylglycerol (dihexadec-9-enoyl, n-C16:1) -> CMP + cardiolipin (tetrahexadec-9-enoyl, n-C16:1) + H+  (cytoplasm)
   Genes: XNR_RS27050

58. Phosphatidylglycerol synthase (n-C16:1), EC 2.7.8.5
   Glycerol 3-phosphate + CDP-1,2-dihexadec-9-enoylglycerol -> H+ + CMP + Phosphatidylglycerophosphate (dihexadec-9-enoyl, n-C16:1)  (cytoplasm)
   Genes: XNR_RS05505

59. Phosphatidylinositol synthase (n-C16:1)
   myo-Inositol + CDP-1,2-dihexadec-9-enoylglycerol -> phosphatidylinositol (dihexadec-9enoyl, n-C16:1) + CMP + H+  (cytoplasm)
   Genes: XNR_RS26400

60. Phosphatidylserine syntase (n-C16:1), EC 2.7.8.8
   CDP-1,2-dihexadec-9-enoylglycerol + L-Serine -> H+ + CMP + phosphatidylserine (dihexadec-9-enoyl, n-C16:1)  (cytoplasm)
   Genes: XNR_RS17560 or XNR_RS02275

61. Phosphatidylserine decarboxylase (n-C16:1), EC 4.1.1.65
   H+ + phosphatidylserine (dihexadec-9-enoyl, n-C16:1) -> phosphatidylethanolamine (dihexadec-9enoyl, n-C16:1) + CO2  (cytoplasm)
   Genes: XNR_RS02270

62. Phosphatidate phosphatase (n-C16:1)
   1,2-dihexadec-9-enoyl-sn-glycerol 3-phosphate + H2O -> 1,2-Diacyl-sn-glycerol (dihexadec-9-enoyl, n-C16:1) + Phosphate  (cytoplasm)

63. Triacylglycerol synthase (n-C16:1)
   cis-hexadec-9-enoyl-[acyl-carrier protein] (n-C16:1) + 1,2-Diacyl-sn-glycerol (dihexadec-9-enoyl, n-C16:1) -> acyl carrier protein + Triacylglycerol (trihexadec-9-enoyl, n-C16:1)  (cytoplasm)

64. acylphosphatase (C16:1)
   H2O + Hexadecanoyl-phosphate (n-C16:1) -> 2 H+ + Hexadecenoate (n-C16:1) + Phosphate  (cytoplasm)
   Genes: XNR_RS06110

65. acyl-(acyl carrier protein):phosphate acyltransferase (ante-iso-C15:0)
   Ante-isopentadecanoyl-ACP (ante-iso-C15:0ACP) + H+ + Phosphate -> Ante-isopentadecanoyl-phosphate (ante-iso-C15:0) + acyl carrier protein  (cytoplasm)

66. acyl-phosphate:glycerol-3-phosphate acyltransferase (ante-iso-C15:0)
   Ante-isopentadecanoyl-phosphate (ante-iso-C15:0) + Glycerol 3-phosphate -> Phosphate + H+ + 1-ante-isopentadecanoyl-sn-glycerol 3-phosphate  (cytoplasm)

67. 1-pentadecanoyl-sn-glycerol 3-phosphate O-acyltransferase (ante-iso-C15:0)
   Ante-isopentadecanoyl-ACP (ante-iso-C15:0ACP) + 1-ante-isopentadecanoyl-sn-glycerol 3-phosphate -> acyl carrier protein + 1,2-diante-isopentadecanoyl-sn-glycerol 3-phosphate  (cytoplasm)
   Genes: SCO0920 or XNR_RS00425 or XNR_RS23565 or XNR_RS26180 or XNR_RS27655 or XNR_RS23565 or XNR_RS26180 or XNR_RS27655

68. CDP-diacylglycerol synthetase (ante-iso-C15:0)
   CTP + H+ + 1,2-diante-isopentadecanoyl-sn-glycerol 3-phosphate -> CDP-1,2-diante-isopentadecanoylglycerol + Diphosphate  (cytoplasm)
   Genes: XNR_RS05940

69. cardiolipin synthase II (ante-iso-C15:0)
   Phosphatidylglycerol (diante-isopentadecanoyl, ante-iso-C15:0) + CDP-1,2-diante-isopentadecanoylglycerol -> CMP + cardiolipin (ante-isotetrapentadecanoyl, ante-iso-C15:0) + H+  (cytoplasm)
   Genes: XNR_RS27050

70. Phosphatidylglycerol synthase (ante-iso-C15:0)
   Glycerol 3-phosphate + CDP-1,2-diante-isopentadecanoylglycerol -> H+ + CMP + Phosphatidylglycerophosphate (diante-isopentadecanoyl, ante-iso-C15:0)  (cytoplasm)
   Genes: XNR_RS05505

71. Phosphatidylinositol synthase (ante-iso-C15:0)
   CDP-1,2-diante-isopentadecanoylglycerol + myo-Inositol -> phosphatidylinositol (diante-isopentadecanoyl, ante-iso-C15:0) + CMP + H+  (cytoplasm)
   Genes: XNR_RS26400

72. Phosphatidylserine syntase (ante-iso-C15:0)
   CDP-1,2-diante-isopentadecanoylglycerol + L-Serine -> CMP + H+ + phosphatidylserine (diante-isopentadecanoyl, ante-iso-C15:0)  (cytoplasm)
   Genes: XNR_RS17560 or XNR_RS02275

73. Phosphatidylserine decarboxylase (ante-iso-C15:0)
   phosphatidylserine (diante-isopentadecanoyl, ante-iso-C15:0) + H+ -> phosphatidylethanolamine (diante-isopentadecanoyl, ante-iso-C15:0) + CO2  (cytoplasm)
   Genes: XNR_RS02270

74. Phosphatidate phosphatase (ante-iso-C15:0)
   1,2-diante-isopentadecanoyl-sn-glycerol 3-phosphate + H2O -> 1,2-Diacyl-sn-glycerol (diante-isopentadecanoyl, ante-iso-C15:0) + Phosphate  (cytoplasm)

75. Triacylglycerol synthase (ante-iso-C15:0)
   Ante-isopentadecanoyl-ACP (ante-iso-C15:0ACP) + 1,2-Diacyl-sn-glycerol (diante-isopentadecanoyl, ante-iso-C15:0) -> Triacylglycerol (triante-isopentadecanoyl, ante-iso-C15:0) + acyl carrier protein  (cytoplasm)

76. acylphosphatase (ante-iso-C15:0)
   H2O + Ante-isopentadecanoyl-phosphate (ante-iso-C15:0) -> Phosphate + 2 H+ + Ante-isopentadecanoate (ante-iso-C15:0)  (cytoplasm)
   Genes: XNR_RS06110

77. acyl-(acyl carrier protein):phosphate acyltransferase (ante-iso-C17:0)
   Phosphate + Ante-isoheptadecanoyl-ACP (ante-iso-C17:0ACP) + H+ -> Ante-isoheptadecanoyl-phosphate (ante-iso-C17:0) + acyl carrier protein  (cytoplasm)

78. acyl-phosphate:glycerol-3-phosphate acyltransferase (ante-iso-C17:0)
   Glycerol 3-phosphate + Ante-isoheptadecanoyl-phosphate (ante-iso-C17:0) -> 1-ante-isoheptadecanoyl-sn-glycerol 3-phosphate + Phosphate + H+  (cytoplasm)

79. 1-heptadecanoyl-sn-glycerol 3-phosphate O-acyltransferase (ante-iso-C17:0)
   Ante-isoheptadecanoyl-ACP (ante-iso-C17:0ACP) + 1-ante-isoheptadecanoyl-sn-glycerol 3-phosphate -> acyl carrier protein + 1,2-diante-isoheptadecanoyl-sn-glycerol 3-phosphate  (cytoplasm)
   Genes: SCO0920 or XNR_RS00425 or XNR_RS23565 or XNR_RS26180 or XNR_RS27655 or XNR_RS23565 or XNR_RS26180 or XNR_RS27655

80. CDP-diacylglycerol synthetase (ante-iso-C17:0)
   1,2-diante-isoheptadecanoyl-sn-glycerol 3-phosphate + H+ + CTP -> Diphosphate + CDP-1,2-diante-isoheptadecanoylglycerol  (cytoplasm)
   Genes: XNR_RS05940

81. cardiolipin synthase II (ante-iso-C17:0)
   Phosphatidylglycerol (diante-isoheptadecanoyl, ante-iso-C17:0) + CDP-1,2-diante-isoheptadecanoylglycerol -> CMP + cardiolipin (ante-isotetraheptadecanoyl, ante-iso-C17:0) + H+  (cytoplasm)
   Genes: XNR_RS27050

82. Phosphatidylglycerol synthase (ante-iso-C17:0)
   CDP-1,2-diante-isoheptadecanoylglycerol + Glycerol 3-phosphate -> H+ + CMP + Phosphatidylglycerophosphate (diante-isoheptadecanoyl, ante-iso-C17:0)  (cytoplasm)
   Genes: XNR_RS05505

83. Phosphatidylinositol synthase (ante-iso-C17:0)
   myo-Inositol + CDP-1,2-diante-isoheptadecanoylglycerol -> CMP + phosphatidylinositol (diante-isoheptadecanoyl, ante-iso-C17:0) + H+  (cytoplasm)
   Genes: XNR_RS26400

84. Phosphatidylserine syntase (ante-iso-C17:0)
   L-Serine + CDP-1,2-diante-isoheptadecanoylglycerol -> H+ + phosphatidylserine (diante-isoheptadecanoyl, ante-iso-C17:0) + CMP  (cytoplasm)
   Genes: XNR_RS17560 or XNR_RS02275

85. Phosphatidylserine decarboxylase (ante-iso-C17:0)
   phosphatidylserine (diante-isoheptadecanoyl, ante-iso-C17:0) + H+ -> CO2 + phosphatidylethanolamine (diante-isoheptadecanoyl, ante-iso-C17:0)  (cytoplasm)
   Genes: XNR_RS02270

86. Phosphatidate phosphatase (ante-iso-C17:0)
   1,2-diante-isoheptadecanoyl-sn-glycerol 3-phosphate + H2O -> 1,2-Diacyl-sn-glycerol (diante-isoheptadecanoyl, ante-iso-C17:0) + Phosphate  (cytoplasm)

87. Triacylglycerol synthase (ante-iso-C17:0)
   Ante-isoheptadecanoyl-ACP (ante-iso-C17:0ACP) + 1,2-Diacyl-sn-glycerol (diante-isoheptadecanoyl, ante-iso-C17:0) -> Triacylglycerol (triante-isoheptadecanoyl, ante-iso-C17:0) + acyl carrier protein  (cytoplasm)

88. acylphosphatase (ante-iso-C17:0)
   H2O + Ante-isoheptadecanoyl-phosphate (ante-iso-C17:0) -> Phosphate + 2 H+ + Ante-isoheptadecanoate (ante-iso-C17:0)  (cytoplasm)
   Genes: XNR_RS06110

89. acyl-(acyl carrier protein):phosphate acyltransferase (iso-C14:0)
   Phosphate + Isomyristoyl-ACP (iso-C14:0ACP) + H+ -> acyl carrier protein + Isotetradecanoyl-phosphate (iso-C14:0)  (cytoplasm)

90. acyl-phosphate:glycerol-3-phosphate acyltransferase (iso-C14:0)
   Isotetradecanoyl-phosphate (iso-C14:0) + Glycerol 3-phosphate -> Phosphate + H+ + 1-isotetradecanoyl-sn-glycerol 3-phosphate  (cytoplasm)

91. 1-tetradecanoyl-sn-glycerol 3-phosphate O-acyltransferase (iso-C14:0)
   1-isotetradecanoyl-sn-glycerol 3-phosphate + Isomyristoyl-ACP (iso-C14:0ACP) -> 1,2-diisotetradecanoyl-sn-glycerol 3-phosphate + acyl carrier protein  (cytoplasm)
   Genes: SCO0920 or XNR_RS00425 or XNR_RS23565 or XNR_RS26180 or XNR_RS27655 or XNR_RS23565 or XNR_RS26180 or XNR_RS27655

92. CDP-diacylglycerol synthetase (iso-C14:0)
   CTP + 1,2-diisotetradecanoyl-sn-glycerol 3-phosphate + H+ -> Diphosphate + CDP-1,2-diisotetradecanoylglycerol  (cytoplasm)
   Genes: XNR_RS05940

93. cardiolipin synthase II (iso-C14:0)
   CDP-1,2-diisotetradecanoylglycerol + Phosphatidylglycerol (diisotetradecanoyl, iso-C14:0) -> CMP + H+ + cardiolipin (isotetratetradecanoyl, iso-C14:0)  (cytoplasm)
   Genes: XNR_RS27050

94. Phosphatidylglycerol synthase (iso-C14:0)
   Glycerol 3-phosphate + CDP-1,2-diisotetradecanoylglycerol -> CMP + Phosphatidylglycerophosphate (diisotetradecanoyl, iso-C14:0) + H+  (cytoplasm)
   Genes: XNR_RS05505

95. Phosphatidylinositol synthase (iso-C14:0)
   CDP-1,2-diisotetradecanoylglycerol + myo-Inositol -> H+ + CMP + phosphatidylinositol (diisotetradecanoyl, iso-C14:0)  (cytoplasm)
   Genes: XNR_RS26400

96. Phosphatidylserine syntase (iso-C14:0)
   CDP-1,2-diisotetradecanoylglycerol + L-Serine -> H+ + phosphatidylserine (diisotetradecanoyl, iso-C14:0) + CMP  (cytoplasm)
   Genes: XNR_RS17560 or XNR_RS02275

97. Phosphatidylserine decarboxylase (iso-C14:0)
   H+ + phosphatidylserine (diisotetradecanoyl, iso-C14:0) -> CO2 + phosphatidylethanolamine (diisotetradecanoyl, iso-C14:0)  (cytoplasm)
   Genes: XNR_RS02270

98. Phosphatidate phosphatase (iso-C14:0)
   1,2-diisotetradecanoyl-sn-glycerol 3-phosphate + H2O -> 1,2-Diacyl-sn-glycerol (diisotetradecanoyl, iso-C14:0) + Phosphate  (cytoplasm)

Subsystem: Glycerophospholipid Metabolism